output_orthofinder_from_IAI1 (PaulineGHG/aucomana): glycolysis I (from glucose 6-phosphate)
Organism: an organism or community that the file does not name
12 reactions and 18 genes.

1. putative enolase/dehydratase
   2-phospho-D-glycerate ⇌ H2O + phosphoenolpyruvate  (cytosol)
   Genes: (CP000802_1_2914) or (CP000802_1_1646)

2. pyruvate kinase I
   phosphoenolpyruvate + ADP + H+ → pyruvate + ATP  (cytosol)
   Genes: (CP000802_1_1749) or (CP000802_1_1941)

3. phosphoenolpyruvate synthase
   H2O + ATP + pyruvate ⇌ 2 H+ + phosphate + phosphoenolpyruvate + AMP  (cytosol)
   Genes: CP000802_1_1774

4. phosphoglyceromutase 1
   2-phospho-D-glycerate ⇌ 3-phospho-D-glycerate  (cytosol)
   Genes: (CP000802_1_0806) or (CP000802_1_3826)

5. phosphoglycerate kinase
   3-phospho-D-glycerate + ATP ⇌ 3-phospho-D-glyceroyl phosphate + ADP  (cytosol)
   Genes: CP000802_1_3081

6. glyceraldehyde-3-phosphate dehydrogenase C
   D-glyceraldehyde 3-phosphate + phosphate + NAD+ ⇌ H+ + 3-phospho-D-glyceroyl phosphate + NADH  (cytosol)
   Genes: (CP000802_1_1855) or (CP000802_1_1494)

7. phosphoglyceromutase 1
   2-phospho-D-glycerate ⇌ 3-phospho-D-glycerate  (cytosol)
   Genes: (CP000802_1_0806) or (CP000802_1_3826)

8. glucosephosphate isomerase
   D-glucopyranose 6-phosphate ⇌ β-D-fructofuranose 6-phosphate  (cytosol)
   Genes: CP000802_1_4264

9. 6-phosphofructokinase II
   ATP + β-D-fructofuranose 6-phosphate → H+ + ADP + β-D-fructose 1,6-bisphosphate  (cytosol)
   Genes: (CP000802_1_1796) or (CP000802_1_4145)

10. fructose-bisphosphate aldolase class I
   β-D-fructose 1,6-bisphosphate ⇌ glycerone phosphate + D-glyceraldehyde 3-phosphate  (cytosol)
   Genes: (CP000802_1_2223) or (CP000802_1_3080)

11. triosephosphate isomerase
   D-glyceraldehyde 3-phosphate ⇌ glycerone phosphate  (cytosol)
   Genes: CP000802_1_4149

12. fructose-1,6-bisphosphatase I
   β-D-fructose 1,6-bisphosphate + H2O → phosphate + β-D-fructofuranose 6-phosphate  (cytosol)
   Genes: (CP000802_1_4484) or (CP000802_1_4155)